Lactobacillus casei strain N87 (Tjmoutinho/Lactobacillus): Transport (part 2 of 2)
Organism: Lacticaseibacillus casei
108 reactions and 122 genes.
The model file names no subsystems; reactions are grouped by the subsystem or pathway that their identifiers have in BiGG, VMH, KEGG or MetaCyc, so a group may be only a fragment of its pathway.

51. riboflavin transport in via proton symport (rxn05645_c)
   H+ [extracellular] + Riboflavin [extracellular] ⇌ H+ [cytosol] + Riboflavin [cytosol]
   Genes: 1582__SBML_DOT.SBML_DOT__peg_._2658

52. ATP phosphohydrolase (disaccharide-importing) (rxn05608_c), EC 3.6.3.18
   H2O [cytosol] + ATP [cytosol] + Amylotriose [extracellular] → ADP [cytosol] + Phosphate [cytosol] + H+ [cytosol] + Amylotriose [cytosol]
   Genes: 1582__SBML_DOT.SBML_DOT__peg_._2293

53. D-alanine transport via proton symport (rxn05494_c), EC 2.A.3.1.-
   H+ [extracellular] + D-Alanine [extracellular] ⇌ H+ [cytosol] + D-Alanine [cytosol]
   Genes: 1582__SBML_DOT.SBML_DOT__peg_._2334 or 1582__SBML_DOT.SBML_DOT__peg_._2334

54. Maltose-ABC transport (rxn05170_c), EC 3.6.3.18, 3.6.3.19, 3.A.1.1.-
   H2O [cytosol] + ATP [cytosol] + Maltose [extracellular] → ADP [cytosol] + Phosphate [cytosol] + H+ [cytosol] + Maltose [cytosol]
   Genes: 1582__SBML_DOT.SBML_DOT__peg_._2293

55. Isethionate transport via ABC system (rxn05594_c)
   H2O [cytosol] + ATP [cytosol] + Isethionate [extracellular] → ADP [cytosol] + Phosphate [cytosol] + H+ [cytosol] + Isethionate [cytosol]
   Genes: 1582__SBML_DOT.SBML_DOT__peg_._1823

56. butanesulfonate transport via ABC system (rxn05512_c)
   H2O [cytosol] + ATP [cytosol] + butanesulfonate [extracellular] → ADP [cytosol] + Phosphate [cytosol] + H+ [cytosol] + butanesulfonate [cytosol]
   Genes: 1582__SBML_DOT.SBML_DOT__peg_._1823

57. L-lysine reversible transport via proton symport (rxn09674_c)
   L-Lysine [extracellular] + H+ [extracellular] ⇌ L-Lysine [cytosol] + H+ [cytosol]
   Genes: 1582__SBML_DOT.SBML_DOT__peg_._2025

58. Glycine betaine transport via ABC system (rxn05181_c), EC 3.A.1.12.-
   H2O [cytosol] + ATP [cytosol] + BET [extracellular] → ADP [cytosol] + Phosphate [cytosol] + H+ [cytosol] + BET [cytosol]
   Genes: ((1582__SBML_DOT.SBML_DOT__peg_._117 or 1582__SBML_DOT.SBML_DOT__peg_._850) and (1582__SBML_DOT.SBML_DOT__peg_._118 or 1582__SBML_DOT.SBML_DOT__peg_._849) and (1582__SBML_DOT.SBML_DOT__peg_._119 or 1582__SBML_DOT.SBML_DOT__peg_._849)) or (1582__SBML_DOT.SBML_DOT__peg_._117 or 1582__SBML_DOT.SBML_DOT__peg_._850)

59. Gly-Try ABC transporters (rxn12851_c), EC 3.A.1.5.-
   H2O [cytosol] + ATP [cytosol] + Gly-Tyr [extracellular] → ADP [cytosol] + Phosphate [cytosol] + H+ [cytosol] + Gly-Tyr [cytosol]
   Genes: (1582__SBML_DOT.SBML_DOT__peg_._2071 or 1582__SBML_DOT.SBML_DOT__peg_._2181 or 1582__SBML_DOT.SBML_DOT__peg_._268 or 1582__SBML_DOT.SBML_DOT__peg_._2894) or (1582__SBML_DOT.SBML_DOT__peg_._2074 or 1582__SBML_DOT.SBML_DOT__peg_._2183 or 1582__SBML_DOT.SBML_DOT__peg_._2892) or (1582__SBML_DOT.SBML_DOT__peg_._2072 or 1582__SBML_DOT.SBML_DOT__peg_._2182 or 1582__SBML_DOT.SBML_DOT__peg_._2895) or (1582__SBML_DOT.SBML_DOT__peg_._1667 or 1582__SBML_DOT.SBML_DOT__peg_._2185 or 1582__SBML_DOT.SBML_DOT__peg_._2490 or 1582__SBML_DOT.SBML_DOT__peg_._288 or 1582__SBML_DOT.SBML_DOT__peg_._2891 or 1582__SBML_DOT.SBML_DOT__peg_._589)

60. ATP phosphohydrolase (ferric-ion-transporting) (rxn05195_c), EC 3.6.3.30, 7.2.2.e
   H2O [cytosol] + ATP [cytosol] + fe3 [extracellular] → ADP [cytosol] + Phosphate [cytosol] + H+ [cytosol] + fe3 [cytosol]

61. Proton sodium antiport (rxn05209_c)
   H+ [cytosol] + Na+ [extracellular] ⇌ H+ [extracellular] + Na+ [cytosol]
   Genes: 1582__SBML_DOT.SBML_DOT__peg_._1124 or 1582__SBML_DOT.SBML_DOT__peg_._1004 or 1582__SBML_DOT.SBML_DOT__peg_._1004

62. manganese transport in via proton symport (rxn05618_c), EC 2.A.55.-.-
   Mn2+ [extracellular] + H+ [extracellular] → Mn2+ [cytosol] + H+ [cytosol]
   Genes: 1582__SBML_DOT.SBML_DOT__peg_._1861 or 1582__SBML_DOT.SBML_DOT__peg_._2113 or 1582__SBML_DOT.SBML_DOT__peg_._446

63. cobalt transport in/out via permease (no H+) (rxn10474_c)
   Co2+ [cytosol] ⇌ Co2+ [extracellular]
   Genes: 1582__SBML_DOT.SBML_DOT__peg_._1109 or 1582__SBML_DOT.SBML_DOT__peg_._1233

64. arsenobetaine transport in via ABC system (rxn05504_c)
   H2O [cytosol] + ATP [cytosol] + ARSENOBETAINE [extracellular] → ADP [cytosol] + Phosphate [cytosol] + H+ [cytosol] + ARSENOBETAINE [cytosol]
   Genes: (1582__SBML_DOT.SBML_DOT__peg_._117 or 1582__SBML_DOT.SBML_DOT__peg_._850) and (1582__SBML_DOT.SBML_DOT__peg_._118 or 1582__SBML_DOT.SBML_DOT__peg_._849) and (1582__SBML_DOT.SBML_DOT__peg_._119 or 1582__SBML_DOT.SBML_DOT__peg_._849)

65. L-methionine S-oxide transport via ABC system (rxn05613_c)
   H2O [cytosol] + ATP [cytosol] + L-Methionine S-oxide [extracellular] → ADP [cytosol] + Phosphate [cytosol] + H+ [cytosol] + L-Methionine S-oxide [cytosol]
   Genes: (1582__SBML_DOT.SBML_DOT__peg_._1563 or 1582__SBML_DOT.SBML_DOT__peg_._2461 or 1582__SBML_DOT.SBML_DOT__peg_._2462 or 1582__SBML_DOT.SBML_DOT__peg_._487) and 1582__SBML_DOT.SBML_DOT__peg_._2464

66. Mercury (Hg+2) ABC transporter (rxn10343_c)
   H2O [cytosol] + ATP [cytosol] + Hg2+ [cytosol] → ADP [cytosol] + Phosphate [cytosol] + H+ [cytosol] + Hg2+ [extracellular]
   Genes: 1582__SBML_DOT.SBML_DOT__peg_._1353 or 1582__SBML_DOT.SBML_DOT__peg_._332 or 1582__SBML_DOT.SBML_DOT__peg_._380

67. oligopeptide-transporting ATPase (rxn05544_c), EC 3.6.3.23, 3.A.1.5.-
   H2O [cytosol] + ATP [cytosol] + Ala-Leu [extracellular] → ADP [cytosol] + Phosphate [cytosol] + H+ [cytosol] + Ala-Leu [cytosol]
   Genes: (1582__SBML_DOT.SBML_DOT__peg_._2071 or 1582__SBML_DOT.SBML_DOT__peg_._2181 or 1582__SBML_DOT.SBML_DOT__peg_._268 or 1582__SBML_DOT.SBML_DOT__peg_._2894) or (1582__SBML_DOT.SBML_DOT__peg_._2074 or 1582__SBML_DOT.SBML_DOT__peg_._2183 or 1582__SBML_DOT.SBML_DOT__peg_._2892) or (1582__SBML_DOT.SBML_DOT__peg_._2072 or 1582__SBML_DOT.SBML_DOT__peg_._2182 or 1582__SBML_DOT.SBML_DOT__peg_._2895) or (1582__SBML_DOT.SBML_DOT__peg_._1667 or 1582__SBML_DOT.SBML_DOT__peg_._2185 or 1582__SBML_DOT.SBML_DOT__peg_._2490 or 1582__SBML_DOT.SBML_DOT__peg_._288 or 1582__SBML_DOT.SBML_DOT__peg_._2891 or 1582__SBML_DOT.SBML_DOT__peg_._589)

68. cysteate transport via ABC system (rxn05599_c)
   H2O [cytosol] + ATP [cytosol] + L-Cysteate [extracellular] → ADP [cytosol] + Phosphate [cytosol] + H+ [cytosol] + L-Cysteate [cytosol]
   Genes: 1582__SBML_DOT.SBML_DOT__peg_._1823

69. oligopeptide-transporting ATPase (rxn05537_c), EC 3.6.3.23
   H2O [cytosol] + ATP [cytosol] + gly-asp-L [extracellular] → ADP [cytosol] + Phosphate [cytosol] + H+ [cytosol] + gly-asp-L [cytosol]
   Genes: (1582__SBML_DOT.SBML_DOT__peg_._2071 or 1582__SBML_DOT.SBML_DOT__peg_._2181 or 1582__SBML_DOT.SBML_DOT__peg_._268 or 1582__SBML_DOT.SBML_DOT__peg_._2894) or (1582__SBML_DOT.SBML_DOT__peg_._2074 or 1582__SBML_DOT.SBML_DOT__peg_._2183 or 1582__SBML_DOT.SBML_DOT__peg_._2892) or (1582__SBML_DOT.SBML_DOT__peg_._2072 or 1582__SBML_DOT.SBML_DOT__peg_._2182 or 1582__SBML_DOT.SBML_DOT__peg_._2895) or (1582__SBML_DOT.SBML_DOT__peg_._1667 or 1582__SBML_DOT.SBML_DOT__peg_._2185 or 1582__SBML_DOT.SBML_DOT__peg_._2490 or 1582__SBML_DOT.SBML_DOT__peg_._288 or 1582__SBML_DOT.SBML_DOT__peg_._2891 or 1582__SBML_DOT.SBML_DOT__peg_._589)

70. MOPS transport via ABC system (rxn05620_c)
   H2O [cytosol] + ATP [cytosol] + MOPS [extracellular] → ADP [cytosol] + Phosphate [cytosol] + H+ [cytosol] + MOPS [cytosol]
   Genes: 1582__SBML_DOT.SBML_DOT__peg_._1823

71. cytochrome oxidase bd (menaquinol-8: 2 protons) (rxn10806_c)
   0.5 O2 [cytosol] + 2 H+ [cytosol] + Menaquinol 8 [cytosol] → H2O [cytosol] + 2 H+ [extracellular] + Menaquinone 8 [cytosol]
   Genes: (1582__SBML_DOT.SBML_DOT__peg_._461 or 1582__SBML_DOT.SBML_DOT__peg_._462 or 1582__SBML_DOT.SBML_DOT__peg_._64) or (1582__SBML_DOT.SBML_DOT__peg_._461 or 1582__SBML_DOT.SBML_DOT__peg_._462 or 1582__SBML_DOT.SBML_DOT__peg_._65)

72. Crotono-betaine ABC transport (rxn05192_c)
   H2O [cytosol] + ATP [cytosol] + crotonobetaine [extracellular] → ADP [cytosol] + Phosphate [cytosol] + H+ [cytosol] + crotonobetaine [cytosol]
   Genes: (1582__SBML_DOT.SBML_DOT__peg_._117 or 1582__SBML_DOT.SBML_DOT__peg_._850) and (1582__SBML_DOT.SBML_DOT__peg_._118 or 1582__SBML_DOT.SBML_DOT__peg_._849) and (1582__SBML_DOT.SBML_DOT__peg_._119 or 1582__SBML_DOT.SBML_DOT__peg_._849)

73. sulfoacetate transport via ABC system (rxn05656_c)
   H2O [cytosol] + ATP [cytosol] + Sulfoacetate [extracellular] → ADP [cytosol] + Phosphate [cytosol] + H+ [cytosol] + Sulfoacetate [cytosol]
   Genes: 1582__SBML_DOT.SBML_DOT__peg_._1823

74. Dipeptide transport via ABC system (gly-pro-L) (rxn05538_c), EC 3.A.1.5.-
   H2O [cytosol] + ATP [cytosol] + gly-pro-L [extracellular] → ADP [cytosol] + Phosphate [cytosol] + H+ [cytosol] + gly-pro-L [cytosol]
   Genes: (1582__SBML_DOT.SBML_DOT__peg_._2071 or 1582__SBML_DOT.SBML_DOT__peg_._2181 or 1582__SBML_DOT.SBML_DOT__peg_._268 or 1582__SBML_DOT.SBML_DOT__peg_._2894) or (1582__SBML_DOT.SBML_DOT__peg_._2074 or 1582__SBML_DOT.SBML_DOT__peg_._2183 or 1582__SBML_DOT.SBML_DOT__peg_._2892) or (1582__SBML_DOT.SBML_DOT__peg_._2072 or 1582__SBML_DOT.SBML_DOT__peg_._2182 or 1582__SBML_DOT.SBML_DOT__peg_._2895) or (1582__SBML_DOT.SBML_DOT__peg_._1667 or 1582__SBML_DOT.SBML_DOT__peg_._2185 or 1582__SBML_DOT.SBML_DOT__peg_._2490 or 1582__SBML_DOT.SBML_DOT__peg_._288 or 1582__SBML_DOT.SBML_DOT__peg_._2891 or 1582__SBML_DOT.SBML_DOT__peg_._589)

75. maltohexaose transport via ABC system (rxn10174_c)
   H2O [cytosol] + ATP [cytosol] + Maltohexaose [extracellular] → ADP [cytosol] + Phosphate [cytosol] + H+ [cytosol] + Maltohexaose [cytosol]
   Genes: 1582__SBML_DOT.SBML_DOT__peg_._2293

76. Gly-Leu ABC transporters (rxn12849_c), EC 3.A.1.5.-
   H2O [cytosol] + ATP [cytosol] + Gly-Leu [extracellular] → ADP [cytosol] + Phosphate [cytosol] + H+ [cytosol] + Gly-Leu [cytosol]
   Genes: (1582__SBML_DOT.SBML_DOT__peg_._2071 or 1582__SBML_DOT.SBML_DOT__peg_._2181 or 1582__SBML_DOT.SBML_DOT__peg_._268 or 1582__SBML_DOT.SBML_DOT__peg_._2894) or (1582__SBML_DOT.SBML_DOT__peg_._2074 or 1582__SBML_DOT.SBML_DOT__peg_._2183 or 1582__SBML_DOT.SBML_DOT__peg_._2892) or (1582__SBML_DOT.SBML_DOT__peg_._2072 or 1582__SBML_DOT.SBML_DOT__peg_._2182 or 1582__SBML_DOT.SBML_DOT__peg_._2895) or (1582__SBML_DOT.SBML_DOT__peg_._1667 or 1582__SBML_DOT.SBML_DOT__peg_._2185 or 1582__SBML_DOT.SBML_DOT__peg_._2490 or 1582__SBML_DOT.SBML_DOT__peg_._288 or 1582__SBML_DOT.SBML_DOT__peg_._2891 or 1582__SBML_DOT.SBML_DOT__peg_._589)

77. ABC-type manganese permease complex (rxn05149_c), EC 3.6.3.35, 3.A.1.15.-, 7.2.2.c
   H2O [cytosol] + ATP [cytosol] + Mn2+ [extracellular] → ADP [cytosol] + Phosphate [cytosol] + Mn2+ [cytosol] + H+ [cytosol]
   Genes: (1582__SBML_DOT.SBML_DOT__peg_._1646 or 1582__SBML_DOT.SBML_DOT__peg_._1853) and (1582__SBML_DOT.SBML_DOT__peg_._1647 or 1582__SBML_DOT.SBML_DOT__peg_._1852) and (1582__SBML_DOT.SBML_DOT__peg_._1648 or 1582__SBML_DOT.SBML_DOT__peg_._1851)

78. O2 transport via diffusion (rxn05468_c)
   O2 [extracellular] ⇌ O2 [cytosol]

79. Dipeptide transport via ABC system (gly-glu) (rxn05534_c)
   H2O [cytosol] + ATP [cytosol] + gly-glu-L [extracellular] → ADP [cytosol] + Phosphate [cytosol] + H+ [cytosol] + gly-glu-L [cytosol]
   Genes: (1582__SBML_DOT.SBML_DOT__peg_._2071 or 1582__SBML_DOT.SBML_DOT__peg_._2181 or 1582__SBML_DOT.SBML_DOT__peg_._268 or 1582__SBML_DOT.SBML_DOT__peg_._2894) or (1582__SBML_DOT.SBML_DOT__peg_._2074 or 1582__SBML_DOT.SBML_DOT__peg_._2183 or 1582__SBML_DOT.SBML_DOT__peg_._2892) or (1582__SBML_DOT.SBML_DOT__peg_._2072 or 1582__SBML_DOT.SBML_DOT__peg_._2182 or 1582__SBML_DOT.SBML_DOT__peg_._2895) or (1582__SBML_DOT.SBML_DOT__peg_._1667 or 1582__SBML_DOT.SBML_DOT__peg_._2185 or 1582__SBML_DOT.SBML_DOT__peg_._2490 or 1582__SBML_DOT.SBML_DOT__peg_._288 or 1582__SBML_DOT.SBML_DOT__peg_._2891 or 1582__SBML_DOT.SBML_DOT__peg_._589)

80. methanesulfonate transport via ABC system (rxn05621_c)
   H2O [cytosol] + ATP [cytosol] + methanesulfonate [extracellular] → ADP [cytosol] + Phosphate [cytosol] + H+ [cytosol] + methanesulfonate [cytosol]
   Genes: 1582__SBML_DOT.SBML_DOT__peg_._1823

81. oligopeptide-transporting ATPase (rxn05540_c), EC 3.6.3.23, 3.A.1.5.-
   H2O [cytosol] + ATP [cytosol] + Ala-Gln [extracellular] → ADP [cytosol] + Phosphate [cytosol] + H+ [cytosol] + Ala-Gln [cytosol]
   Genes: (1582__SBML_DOT.SBML_DOT__peg_._2071 or 1582__SBML_DOT.SBML_DOT__peg_._2181 or 1582__SBML_DOT.SBML_DOT__peg_._268 or 1582__SBML_DOT.SBML_DOT__peg_._2894) or (1582__SBML_DOT.SBML_DOT__peg_._2074 or 1582__SBML_DOT.SBML_DOT__peg_._2183 or 1582__SBML_DOT.SBML_DOT__peg_._2892) or (1582__SBML_DOT.SBML_DOT__peg_._2072 or 1582__SBML_DOT.SBML_DOT__peg_._2182 or 1582__SBML_DOT.SBML_DOT__peg_._2895) or (1582__SBML_DOT.SBML_DOT__peg_._1667 or 1582__SBML_DOT.SBML_DOT__peg_._2185 or 1582__SBML_DOT.SBML_DOT__peg_._2490 or 1582__SBML_DOT.SBML_DOT__peg_._288 or 1582__SBML_DOT.SBML_DOT__peg_._2891 or 1582__SBML_DOT.SBML_DOT__peg_._589)

82. Uracil permease (rxn05197_c), EC 2.A.40.-.-
   H+ [extracellular] + Uracil [extracellular] ⇌ H+ [cytosol] + Uracil [cytosol]
   Genes: 1582__SBML_DOT.SBML_DOT__peg_._2741

83. ATP phosphohydrolase (polar-amino-acid-importing) (rxn05155_c), EC 3.6.3.21, 7.4.2.1
   H2O [cytosol] + ATP [cytosol] + L-Glutamine [extracellular] → ADP [cytosol] + Phosphate [cytosol] + L-Glutamine [cytosol] + H+ [cytosol]
   Genes: 1582__SBML_DOT.SBML_DOT__peg_._2138 or 1582__SBML_DOT.SBML_DOT__peg_._528

84. Dipeptide transport via ABC system (met-ala) (rxn05536_c), EC 3.A.1.5.-
   H2O [cytosol] + ATP [cytosol] + met-L-ala-L [extracellular] → ADP [cytosol] + Phosphate [cytosol] + H+ [cytosol] + met-L-ala-L [cytosol]
   Genes: (1582__SBML_DOT.SBML_DOT__peg_._2071 or 1582__SBML_DOT.SBML_DOT__peg_._2181 or 1582__SBML_DOT.SBML_DOT__peg_._268 or 1582__SBML_DOT.SBML_DOT__peg_._2894) or (1582__SBML_DOT.SBML_DOT__peg_._2074 or 1582__SBML_DOT.SBML_DOT__peg_._2183 or 1582__SBML_DOT.SBML_DOT__peg_._2892) or (1582__SBML_DOT.SBML_DOT__peg_._2072 or 1582__SBML_DOT.SBML_DOT__peg_._2182 or 1582__SBML_DOT.SBML_DOT__peg_._2895) or (1582__SBML_DOT.SBML_DOT__peg_._1667 or 1582__SBML_DOT.SBML_DOT__peg_._2185 or 1582__SBML_DOT.SBML_DOT__peg_._2490 or 1582__SBML_DOT.SBML_DOT__peg_._288 or 1582__SBML_DOT.SBML_DOT__peg_._2891 or 1582__SBML_DOT.SBML_DOT__peg_._589)

85. Dipeptide transport via ABC system (gly-asn) (rxn05546_c), EC 3.A.1.5.-
   H2O [cytosol] + ATP [cytosol] + gly-asn-L [extracellular] → ADP [cytosol] + Phosphate [cytosol] + H+ [cytosol] + gly-asn-L [cytosol]
   Genes: (1582__SBML_DOT.SBML_DOT__peg_._2071 or 1582__SBML_DOT.SBML_DOT__peg_._2181 or 1582__SBML_DOT.SBML_DOT__peg_._268 or 1582__SBML_DOT.SBML_DOT__peg_._2894) or (1582__SBML_DOT.SBML_DOT__peg_._2074 or 1582__SBML_DOT.SBML_DOT__peg_._2183 or 1582__SBML_DOT.SBML_DOT__peg_._2892) or (1582__SBML_DOT.SBML_DOT__peg_._2072 or 1582__SBML_DOT.SBML_DOT__peg_._2182 or 1582__SBML_DOT.SBML_DOT__peg_._2895) or (1582__SBML_DOT.SBML_DOT__peg_._1667 or 1582__SBML_DOT.SBML_DOT__peg_._2185 or 1582__SBML_DOT.SBML_DOT__peg_._2490 or 1582__SBML_DOT.SBML_DOT__peg_._288 or 1582__SBML_DOT.SBML_DOT__peg_._2891 or 1582__SBML_DOT.SBML_DOT__peg_._589)

86. Potassium uptake (rxn05206_c), EC 1.A.1.-.-
   K+ [extracellular] ⇌ K+ [cytosol]
   Genes: 1582__SBML_DOT.SBML_DOT__peg_._1186

87. oligopeptide-transporting ATPase (rxn05543_c), EC 3.6.3.23, 3.A.1.5.-
   H2O [cytosol] + ATP [cytosol] + Ala-His [extracellular] → ADP [cytosol] + Phosphate [cytosol] + H+ [cytosol] + Ala-His [cytosol]
   Genes: (1582__SBML_DOT.SBML_DOT__peg_._2071 or 1582__SBML_DOT.SBML_DOT__peg_._2181 or 1582__SBML_DOT.SBML_DOT__peg_._268 or 1582__SBML_DOT.SBML_DOT__peg_._2894) or (1582__SBML_DOT.SBML_DOT__peg_._2074 or 1582__SBML_DOT.SBML_DOT__peg_._2183 or 1582__SBML_DOT.SBML_DOT__peg_._2892) or (1582__SBML_DOT.SBML_DOT__peg_._2072 or 1582__SBML_DOT.SBML_DOT__peg_._2182 or 1582__SBML_DOT.SBML_DOT__peg_._2895) or (1582__SBML_DOT.SBML_DOT__peg_._1667 or 1582__SBML_DOT.SBML_DOT__peg_._2185 or 1582__SBML_DOT.SBML_DOT__peg_._2490 or 1582__SBML_DOT.SBML_DOT__peg_._288 or 1582__SBML_DOT.SBML_DOT__peg_._2891 or 1582__SBML_DOT.SBML_DOT__peg_._589)

88. thiamine transport via ABC system (rxn05177_c), EC 7.6.2.p
   H2O [cytosol] + ATP [cytosol] + Thiamin [extracellular] → ADP [cytosol] + Phosphate [cytosol] + H+ [cytosol] + Thiamin [cytosol]
   Genes: 1582__SBML_DOT.SBML_DOT__peg_._1658 and 1582__SBML_DOT.SBML_DOT__peg_._1659

89. Myo-inositol transporter 1 (rxn05593_c)
   H+ [extracellular] + L-Inositol [extracellular] ⇌ H+ [cytosol] + L-Inositol [cytosol]
   Genes: 1582__SBML_DOT.SBML_DOT__peg_._1368 or 1582__SBML_DOT.SBML_DOT__peg_._229

90. CO2 transporter via diffusion (rxn05467_c)
   CO2 [extracellular] ⇌ CO2 [cytosol]

91. sulfate transport in via proton symport (rxn05651_c), EC 2.A.53.-.-
   Sulfate [extracellular] + H+ [extracellular] → Sulfate [cytosol] + H+ [cytosol]

92. folate transport via proton simport (rxn05255_c)
   H+ [extracellular] + Folate [extracellular] → H+ [cytosol] + Folate [cytosol]

93. Menaquinone transport (rxn12664_c)
   Menaquinone 7 [extracellular] → Menaquinone 7 [cytosol]

94. nonpolar-amino-acid-transporting ATPase (rxn05179_c), EC 3.6.3.22
   H2O [cytosol] + ATP [cytosol] + L-Isoleucine [extracellular] → ADP [cytosol] + Phosphate [cytosol] + H+ [cytosol] + L-Isoleucine [cytosol]

95. calcium transport in/out via proton antiporter (rxn05514_c), EC 2.A.19.-.-
   Ca2+ [extracellular] + H+ [cytosol] → Ca2+ [cytosol] + H+ [extracellular]

96. nonpolar-amino-acid-transporting ATPase (rxn05168_c), EC 3.6.3.22
   H2O [cytosol] + ATP [cytosol] + L-Valine [extracellular] → ADP [cytosol] + Phosphate [cytosol] + H+ [cytosol] + L-Valine [cytosol]

97. Octadecanoate transport via proton symport (rxn10161_c)
   H+ [extracellular] + ocdca [extracellular] → H+ [cytosol] + ocdca [cytosol]

98. L-tryptophan transport in via proton symport (rxn05663_c), EC 2.A.3.1.-
   L-Tryptophan [extracellular] + H+ [extracellular] → L-Tryptophan [cytosol] + H+ [cytosol]

99. chlorideion transport out via diffusion (rxn10473_c)
   Cl- [extracellular] → Cl- [cytosol]

100. ATP phosphohydrolase (polar-amino-acid-importing) (rxn05154_c), EC 3.6.3.21, 3.A.1.3.-
   H2O [cytosol] + ATP [cytosol] + L-Arginine [extracellular] → ADP [cytosol] + Phosphate [cytosol] + L-Arginine [cytosol] + H+ [cytosol]

101. spermidine transport via ABC system (rxn05175_c), EC 3.6.3.31
   H2O [cytosol] + ATP [cytosol] + Spermidine [extracellular] → ADP [cytosol] + Phosphate [cytosol] + H+ [cytosol] + Spermidine [cytosol]

102. Heme transport via ABC system (rxn05148_c)
   H2O [cytosol] + ATP [cytosol] + Heme [extracellular] → ADP [cytosol] + Phosphate [cytosol] + Heme [cytosol] + H+ [cytosol]

103. CoA transporter (rxn10832_c)
   CoA [extracellular] → CoA [cytosol]

104. NADP transporter (rxn13360_c)
   NADP [extracellular] → NADP [cytosol]

105. Copper transport via ABC system (rxn10481_c)
   H2O [cytosol] + ATP [cytosol] + Cu2+ [extracellular] → ADP [cytosol] + Phosphate [cytosol] + Cu2+ [cytosol] + H+ [cytosol]
   Genes: 1582__SBML_DOT.SBML_DOT__peg_._1353 or 1582__SBML_DOT.SBML_DOT__peg_._332 or 1582__SBML_DOT.SBML_DOT__peg_._380

106. Copper-transporting ATPase (rxn05528_c), EC 3.6.3.-, 3.6.3.4, 3.A.3.-.-
   H2O [cytosol] + ATP [cytosol] + Cu2+ [cytosol] → ADP [cytosol] + Phosphate [cytosol] + Cu2+ [extracellular] + H+ [cytosol]
   Genes: 1582__SBML_DOT.SBML_DOT__peg_._1353 or 1582__SBML_DOT.SBML_DOT__peg_._332 or 1582__SBML_DOT.SBML_DOT__peg_._380

107. Mg2+-importing ATPase (rxn10571_c), EC 3.6.3.2, 7.2.2.m
   H2O [cytosol] + ATP [cytosol] + Mg [extracellular] → ADP [cytosol] + Phosphate [cytosol] + H+ [cytosol] + Mg [cytosol]

108. magnesium transport in/out via permease (no H+) (rxn05616_c), EC 1.A.35.-.-
   Mg [cytosol] ⇌ Mg [extracellular]
   Genes: 1582__SBML_DOT.SBML_DOT__peg_._1109 or 1582__SBML_DOT.SBML_DOT__peg_._1233